Cardiolipin Biosynthesis CL(13:0/15:0/a-21:0/i-22:0) (SMP0666786)

Organism: Rattus norvegicus
Category: Metabolite Pathway / Metabolic
Propagated by homology from SMP0226072

Summary
Cardiolipin (CL) is an important component of the inner mitochondrial membrane where it constitutes about 20% of the total lipid composition. It is essential for the optimal function of numerous enzymes that are involved in mitochondrial energy metabolism (Wikipedia). Cardiolipin biosynthesis occurs mainly in the mitochondria, but there also exists an alternative synthesis route for CDP-diacylglycerol that takes place in the endoplasmic reticulum. This second route may supplement this pathway. All membrane-localized enzymes are coloured dark green in the image. First, dihydroxyacetone phosphate (or glycerone phosphate) from glycolysis is used by the cytosolic enzyme glycerol-3-phosphate dehydrogenase [NAD(+)] to synthesize sn-glycerol 3-phosphate. Second, the mitochondrial outer membrane enzyme glycerol-3-phosphate acyltransferase esterifies an acyl-group to the sn-1 position of sn-glycerol 3-phosphate to form 1-acyl-sn-glycerol 3-phosphate (lysophosphatidic acid or LPA). Third, the enzyme 1-acyl-sn-glycerol-3-phosphate acyltransferase converts LPA into phosphatidic acid (PA or 1,2-diacyl-sn-glycerol 3-phosphate) by esterifying an acyl-group to the sn-2 position of the glycerol backbone. PA is then transferred to the inner mitochondrial membrane to continue cardiolipin synthesis. Fourth, magnesium-dependent phosphatidate cytidylyltransferase catalyzes the conversion of PA into CDP-diacylglycerol. Fifth, CDP-diacylglycerol--glycerol-3-phosphate 3-phosphatidyltransferase synthesizes phosphatidylglycerophosphate (PGP). Sixth, phosphatidylglycerophosphatase and protein-tyrosine phosphatase dephosphorylates PGP to form phosphatidylglycerol (PG). Last, cardiolipin synthase catalyzes the synthesis of cardiolipin by transferring a phosphatidyl group from a second CDP-diacylglycerol to PG. It requires a divalent metal cation cofactor.

References
PMID 15057822, PMID 22673903, PMID 15489334, PMID 15632090